One subsystem of GCF_017751225.1 (allons42/eBiota), a genome-scale metabolic model of an organism or community that the file does not name: 15 reactions and 5 genes.
The model file names no subsystems; reactions are grouped by the subsystem or pathway that their identifiers have in BiGG, VMH, KEGG or MetaCyc, so a group may be only a fragment of its pathway.

- Acetoacetyl-ACP + 11 H+ + 3 Malonyl-[acyl-carrier protein] + 8 NADPH => 3 Acyl carrier protein + 3 CO2 + Decanoyl-ACP (n-C10:0ACP) + 4 H2O + 8 NADP+ in the cytosol. Fatty acid biosynthesis (n-C10:0), encoded by WP_044555442.1.
- Decanoyl-ACP (n-C10:0ACP) + 3 H+ + Malonyl-[acyl-carrier protein] + 2 NADPH => Acyl carrier protein + CO2 + Dodecanoyl-ACP (n-C12:0ACP) + H2O + 2 NADP+ in the cytosol. Fatty acid biosynthesis (n-C12:0), encoded by WP_044555442.1.
- Dodecanoyl-ACP (n-C12:0ACP) + 3 H+ + Malonyl-[acyl-carrier protein] + 2 NADPH => Acyl carrier protein + CO2 + H2O + Myristoyl-ACP (n-C14:0ACP) + 2 NADP+ in the cytosol. Fatty acid biosynthesis (n-C14:0), encoded by WP_044555442.1.
- 3 H+ + Malonyl-[acyl-carrier protein] + Myristoyl-ACP (n-C14:0ACP) + 2 NADPH => Acyl carrier protein + CO2 + H2O + 2 NADP+ + Palmitoyl-ACP (n-C16:0ACP) in the cytosol. Fatty acid biosynthesis (n-C16:0), encoded by WP_044555442.1.
- 3 H+ + Malonyl-[acyl-carrier protein] + 2 NADPH + Palmitoyl-ACP (n-C16:0ACP) => Acyl carrier protein + CO2 + H2O + 2 NADP+ + Octadecanoyl-ACP (n-C18:0ACP) in the cytosol. Fatty acid biosynthesis (n-C18:0), encoded by WP_044555442.1.
- 3 H+ + Malonyl-[acyl-carrier protein] + 2 NADPH + Octadecanoyl-ACP (n-C18:0ACP) => Acyl carrier protein + CO2 + H2O + 2 NADP+ + Eicosanoyl-ACP (n-C20:0) in the cytosol. Fatty acid biosynthesis (n-C20:0), encoded by WP_044555442.1.
- 2 H+ + Malonyl-[acyl-carrier protein] + NADPH + Palmitoyl-ACP (n-C16:0ACP) => Acyl carrier protein + CO2 + H2O + NADP+ + Cis-octadec-11-enoyl-[acyl-carrier protein] (n-C18:1) in the cytosol. Fatty acid biosynthesis (n-C18:1), encoded by WP_044555442.1.
- 2 H+ + Malonyl-[acyl-carrier protein] + NADPH + Palmitoyl-ACP (n-C16:0ACP) => (R)-3-Hydroxyoctadecanoyl-[acyl-carrier protein] + Acyl carrier protein + CO2 + NADP+ in the cytosol. KAS HP2, encoded by WP_044555442.1.
- 2 H+ + Malonyl-[acyl-carrier protein] + Myristoyl-ACP (n-C14:0ACP) + NADPH => Acyl carrier protein + CO2 + H2O + Cis-hexadec-9-enoyl-[acyl-carrier protein] (n-C16:1) + NADP+ in the cytosol. Fatty acid biosynthesis (n-C16:1), encoded by WP_044555442.1.
- 2 H+ + Malonyl-[acyl-carrier protein] + Myristoyl-ACP (n-C14:0ACP) + NADPH => R-3-hydroxypalmitoyl-[acyl-carrier protein] + Acyl carrier protein + CO2 + NADP+ in the cytosol. KAS HP, encoded by WP_044555442.1.
- Dodecanoyl-ACP (n-C12:0ACP) + 2 H+ + Malonyl-[acyl-carrier protein] + NADPH => Acyl carrier protein + CO2 + H2O + NADP+ + Cis-tetradec-7-enoyl-[acyl-carrier protein] (n-C14:1) in the cytosol. Fatty acid biosynthesis (n-C14:1), encoded by WP_044555442.1.
- Acetoacetyl-ACP + 23 H+ + 7 Malonyl-[acyl-carrier protein] + 16 NADPH => 7 Acyl carrier protein + 7 CO2 + 8 H2O + 16 NADP+ + Octadecanoyl-ACP (n-C18:0ACP) in the cytosol. C180SN, encoded by WP_044555442.1.
- Acetyl-CoA + 23 H+ + 8 Malonyl-CoA + 16 NADPH => 8 CO2 + 9 CoA + 7 H2O + 16 NADP+ + Octadecanoate (n-C18:0) in the cytosol. B-ketoacyl synthetase (octadecanoate) (EC 2.3.1.41), encoded by (WP_012671098.1 and WP_020064114.1) or (WP_012669742.1 and WP_012672121.1 and WP_020064114.1) or (WP_012669742.1 and WP_012671098.1 and WP_012672121.1 and WP_020064114.1).
- Acetyl-CoA + 22 H+ + 8 Malonyl-CoA + 15 NADPH => 8 CO2 + 9 CoA + 7 H2O + 15 NADP+ + Octadecenoate (n-C18:1) in the cytosol. B-ketoacyl synthetase (n-C18:1), encoded by (WP_012671098.1 and WP_020064114.1) or (WP_012669742.1 and WP_012672121.1 and WP_020064114.1) or (WP_012669742.1 and WP_012671098.1 and WP_012672121.1 and WP_020064114.1).
- Acetyl-CoA + 19 H+ + 7 Malonyl-CoA + 13 NADPH => 7 CO2 + 8 CoA + 6 H2O + Hexadecenoate (n-C16:1) + 13 NADP+ in the cytosol. B-ketoacyl synthetase (n-C16:1), encoded by (WP_012671098.1 and WP_020064114.1) or (WP_012669742.1 and WP_012672121.1 and WP_020064114.1) or (WP_012669742.1 and WP_012671098.1 and WP_012672121.1 and WP_020064114.1).

Subsystem: Fatty acid synthesis